One subsystem of Cecum.out.p_ctg.gfa.seq.fa.len.linear.fa.bin.510 (ParkinsonLab/ChickenGIT_modeling), a genome-scale metabolic model of an organism or community that the file does not name: 5 reactions and 1 gene.

reaction | equation | compartment | EC | gene rule | PMID
murein D,D-carboxypeptidase (murein5p5p) (periplasm) | H2O + two linked disacharide pentapeptide murein units (uncrosslinked, middle of chain) ⇌ D-Alanine + two linked disacharide pentapeptide and tetrapeptide murein units (uncrosslinked, middle of chain) | cytosol | 3.4.16.4 | sequence_1_1226768_1228765 | -
murein D,D-carboxypeptidase (murein5px4p) (periplasm) | D-Alanine + two disacharide linked murein units, tetrapeptide corsslinked tetrapeptide (A2pm->D-ala) (middle of chain) → H2O + two disacharide linked murein units, pentapeptide crosslinked tetrapeptide (A2pm->D-ala) (middle of chain) | cytosol | 3.4.16.4 | sequence_1_1226768_1228765 | -
murein D,D-carboxypeptidase (murein5px4px4p) (periplasm) | D-Alanine + three disacharide linked murein units (tetrapeptide crosslinked tetrapeptide (A2pm->D-ala) & tetrapeptide corsslinked tetrapeptide (A2pm->D-ala)) (middle of chain) → H2O + three disacharide linked murein units (pentapeptide crosslinked tetrapeptide (A2pm->D-ala) tetrapeptide corsslinked tetrapeptide (A2pm->D-ala)) (middle of chain) | cytosol | 3.4.16.4 | sequence_1_1226768_1228765 | -
murein D,D-carboxypeptidase (murein5p4p) (periplasm) | H2O + two linked disacharide pentapeptide and tetrapeptide murein units (uncrosslinked, middle of chain) ⇌ D-Alanine + two linked disacharide tetrapeptide murein units (uncrosslinked, middle of chain) | cytosol | 3.4.16.4 | sequence_1_1226768_1228765 | -
murein D,D-carboxypeptidase (murein5p3p) (periplasm) | H2O + two linked disacharide pentapeptide and tripeptide murein units (uncrosslinked, middle of chain) ⇌ D-Alanine + two linked disacharide tetrapeptide and tripeptide murein units (uncrosslinked, middle of chain) | cytosol | 3.4.16.4 | sequence_1_1226768_1228765 | -

Subsystem: peptidoglycan maturation (meso-diaminopimelate containing)